Glyoxylate and dicarboxylate metabolism in Pseudoramibacter alactolyticus ATCC 23263
Subsystem of AGORA 1.03 Pseudoramibacter alactolyticus ATCC 23263, a genome-scale metabolic model of Pseudoramibacter alactolyticus ATCC 23263. It holds 6 reactions and 10 genes.

1. Glycoaldehyde:CO2 ligase (GCALDL)
   CO2 + glycolaldehyde -> H+ + 3-hydroxypyruvate  (cytosol)
   Genes: g.3589.peg.1946

2. Phosphoglycolate Phosphatase (PGLYCP), EC 3.1.3.18
   2-phosphonatoglycolate(3-) + H2O -> glycolate + phosphate  (cytosol)
   Genes: g.3589.peg.278 or g.3589.peg.2329 or g.3589.peg.258 or g.3589.peg.2145

3. L(+)-tartrate dehydratase (TARTD), EC 4.2.1.32
   L-tartrate -> H2O + Oxaloacetate  (cytosol)
   Genes: g.3589.peg.1912 or g.3589.peg.1804

4. tartronate semialdehyde reductase (TRSARr), EC 1.1.1, 1.1.1.60
   2-Hydroxy-3-oxopropanoate + H+ + NADH <-> D-glycerate + NAD+  (cytosol)
   Genes: (g.3589.peg.1445 or g.3589.peg.333) or (g.3589.peg.333 or g.3589.peg.1445)

5. Glycerate Kinase (GLYCK2), EC 2.7.1.165, 2.7.1.31
   ATP + D-glycerate -> D-Glycerate 2-phosphate + ADP + H+  (cytosol)
   Genes: g.3589.peg.771

6. tartronate semialdehyde reductase, NADP (TRSARry)
   2-Hydroxy-3-oxopropanoate + H+ + NADPH -> D-glycerate + NADP+  (cytosol)
   Genes: (g.3589.peg.333 or g.3589.peg.1445) or (g.3589.peg.333 or g.3589.peg.1445)